Ubiquinone and other terpenoid-quinone biosynthesis in Streptococcus agalactiae str Gottschalk 2864
Subsystem of AGORA2 Streptococcus agalactiae str Gottschalk 2864, a genome-scale metabolic model of Streptococcus agalactiae str Gottschalk 2864, version 2.01. It holds 20 reactions and 2 genes.

- chorismate → 4-hydroxybenzoate + Pyruvate in the cytosol. Chorismate pyruvate lyase (EC 4.1.3.40), no gene assigned.
- 4-hydroxybenzoate + all-trans-Octaprenyl diphosphate → 3-Octaprenyl-4-hydroxybenzoate + Diphosphate in the cytosol. Hydroxybenzoate octaprenyltransferase (EC 2.5.1.39), no gene assigned.
- 3-Octaprenyl-4-hydroxybenzoate + H+ → 2-Octaprenylphenol + CO2 in the cytosol. Octaprenyl-hydroxybenzoate decarboxylase (EC 4.1.1.-), no gene assigned.
- 2-Octaprenylphenol + 2 ATP + 3 H2O + NAD+ → 2-Octaprenyl-6-hydroxyphenol + 2 ADP + 3 H+ + NADH + 2 phosphate in the cytosol. 2-Octaprenylphenol hydroxylase (anaerobic), no gene assigned.
- 2-Octaprenyl-6-hydroxyphenol + S-Adenosyl-L-methionine → 2-Octaprenyl-6-methoxyphenol + S-Adenosyl-L-homocysteine + H+ in the cytosol. 2-octaprenyl-6-hydroxyphenol methylase (EC 2.1.1.222, 2.1.1.64), no gene assigned.
- 2-Octaprenyl-6-methoxyphenol + 2 ATP + 3 H2O + NAD+ → 2-Octaprenyl-6-methoxy-1,4-benzoquinol + 2 ADP + 3 H+ + NADH + 2 phosphate in the cytosol. 2-octaprenyl-6-methoxyphenol hydroxylase (anaerobic) (EC 1.14.13.-), no gene assigned.
- 2-Octaprenyl-6-methoxy-1,4-benzoquinol + S-Adenosyl-L-methionine → 2-Octaprenyl-3-methyl-6-methoxy- 1,4-benzoquinol + S-Adenosyl-L-homocysteine + H+ in the cytosol. 2-Octaprenyl-6-methoxy-benzoquinol methylase (EC 2.1.1.201), no gene assigned.
- 2-Octaprenyl-3-methyl-6-methoxy- 1,4-benzoquinol + 2 ATP + 3 H2O + NAD+ → 2-Octaprenyl-3-methyl-5-hydroxy-6-methoxy-1,4-benzoquinol + 2 ADP + 3 H+ + NADH + 2 phosphate in the cytosol. 2-Octaprenyl-3-methyl-6-methoxy-1,4-benzoquinol hydroxylase (anaerobic) (EC 1.14.13.-), no gene assigned.
- 2-Octaprenyl-3-methyl-5-hydroxy-6-methoxy-1,4-benzoquinol + S-Adenosyl-L-methionine → S-Adenosyl-L-homocysteine + H+ + Ubiquinol-8 in the cytosol. 3-Dimethylubiquinonol 3-methyltransferase (EC 2.1.1.64), no gene assigned.
- S-Adenosyl-L-homocysteine + H+ + Menaquinone 7 → 2-Demethylmenaquinone 7 + S-Adenosyl-L-methionine in the cytosol. S-adenosylmethione:2-demthylmenaquinone methyltransferase (menaquinone 7), reversed (EC 2.1.1.163), no gene assigned.
- 2-Demethylmenaquinone 7 + CO2 + NADH + Diphosphate → 1,4-Dihydroxy-2-naphthoate + all-trans-Heptaprenyl diphosphate + NAD+ in the cytosol. 1,4-dihydroxy-2-naphthoate polyprenyltransferase (EC 2.5.1.74), no gene assigned.
- 1,4-Dihydroxy-2-naphthoate + Phytyl diphosphate ⇌ CO2 + Demethylphylloquinone + H+ + Diphosphate in the cytosol. 1,4-dihydroxy-2-naphthoate octaprenyltransferase (EC 2.5.1.74), encoded by QOR44_RS08485.
- 1,4-Dihydroxy-2-naphthoate + all-trans-Octaprenyl diphosphate → 2-Demethylmenaquinone 8 + CO2 + H+ + Diphosphate in the cytosol. 1,4-dihydroxy-2-naphthoate octaprenyltransferase, encoded by 1105239.3.1359.peg.
- 2-Demethylmenaquinone 8 + S-Adenosyl-L-methionine → S-Adenosyl-L-homocysteine + H+ + Menaquinone 8 in the cytosol. S-adenosylmethione:2-demthylmenaquinone methyltransferase (menaquinone 8), no gene assigned.
- 1,4-Dihydroxy-2-naphthoate + H+ + all-trans-Octaprenyl diphosphate → 2-Demethylmenaquinol 8 + CO2 + Diphosphate in the cytosol. 1,4-dihydroxy-2-naphthoate octaprenyltransferase (EC 2.5.1.74), encoded by QOR44_RS08485.
- 2-Oxoglutarate + H+ + Isochorismate ⇌ 2-Succinyl-6-hydroxy-2,4-cyclohexadiene-1-carboxylate + CO2 + Pyruvate in the cytosol. 2 succinyl 6 hydroxy 2 4 cyclohexadiene 1 carboxylate synthase (EC 4.2.99.20, 2.2.1.9), no gene assigned.
- 2-Succinyl-6-hydroxy-2,4-cyclohexadiene-1-carboxylate → H2O + o-Succinylbenzoate in the cytosol. O-succinylbenzoate-CoA synthase (EC 4.2.1.-), no gene assigned.
- ATP + CoA + o-Succinylbenzoate → AMP + Diphosphate + O-Succinylbenzoyl-CoA in the cytosol. o-succinylbenzoate-CoA ligase (EC 6.2.1.26), no gene assigned.
- O-Succinylbenzoyl-CoA → CoA + 1,4-Dihydroxy-2-naphthoate in the cytosol. naphthoate synthase (EC 4.1.3.36), no gene assigned.
- chorismate ⇌ Isochorismate in the cytosol. isochorismate synthase (EC 5.4.99.6), no gene assigned.

Genes: QOR44_RS08485, 1105239.3.1359.peg